Glyoxylate and dicarboxylate metabolism in an organism or community that the file does not name
Subsystem of SRR9205884.asm1 (Gibbons-Lab/2021_microbiome_course_data), a genome-scale metabolic model of an organism or community that the file does not name. It holds 4 reactions and 5 genes.
The model file names no subsystems; reactions are grouped by the subsystem or pathway that their identifiers have in BiGG, VMH, KEGG or MetaCyc, so a group may be only a fragment of its pathway.

- 4 Hydroxy 2 oxoglutarate <-> Glyoxylate + Pyruvate in the cytosol. 2-dehydro-3-deoxy-phosphogluconate aldolase (EC 4.1.3.16, 4.1.3.42), encoded by k141_49_370. Rhea 18169, 18170; KEGG R00470; MetaNetX MNXR97219.
- Glyoxylate + H2O + NAD+ -> 2 H+ + NADH + Oxalate in the cytosol. Glyoxylate oxidase, encoded by k141_54_146. MetaNetX MNXR100304.
- Glyoxylate + L-Serine <-> Glycine + Hydroxypyruvate in the cytosol. Serine-glyoxilate aminotransferase (EC 2.6.1.45), no gene assigned. Rhea 19125, 19126; KEGG R00588; MetaNetX MNXR104361.
- (R)-3-Hydroxybutyryl-CoA <-> Crotonoyl-CoA + H2O in the cytosol. (3R)-3-Hydroxybutanoyl-CoA hydro-lyase (EC 4.2.1.55), encoded by k141_25_251 or k141_63_130 or k141_63_356. MetaNetX MNXR94890.

Genes: k141_49_370, k141_54_146, k141_25_251, k141_63_130, k141_63_356